Microbial metabolism in diverse environments - Schaalia zhouxuedongae ZJ405
KEGG pathway szu01120
Organism: Schaalia zhouxuedongae ZJ405
Derived from the reference map by orthology, which does not show that the pathway is active here.
Only part of this genome's gene assignments is listed here.
Class: Pathway map

Reactions
Fumarate <=> (S)-Malate. (S)-Malate <=> Fumarate + H2O (R01082, EC 4.2.1.2). Catalysed by fumarate hydratase, class II: fumC (G7Y41_02860).
Succinate <=> Succinyl-CoA. ATP + Succinate + CoA <=> ADP + Orthophosphate + Succinyl-CoA (R00405, EC 6.2.1.5). Catalysed by succinyl-CoA synthetase alpha subunit: sucD (G7Y41_01940).
Pyruvate <=> Phosphoenolpyruvate. ATP + Pyruvate <=> ADP + Phosphoenolpyruvate (R00200, EC 2.7.1.40). Catalysed by pyruvate kinase: pyk (G7Y41_05100).
Pyruvate <=> Acetyl-CoA. Pyruvate + CoA + NAD+ <=> Acetyl-CoA + CO2 + NADH + H+ (R00209, EC 1.2.1.104). Catalysed by dihydrolipoyl dehydrogenase: lpdA (G7Y41_01840), lpdA (G7Y41_04495).
2-Oxoglutarate <=> Succinyl-CoA. 2-Oxoglutarate + CoA + NAD+ <=> Succinyl-CoA + CO2 + NADH + H+ (R08549, EC 1.2.1.105). Catalysed by dihydrolipoyl dehydrogenase: lpdA.
2,3,4,5-Tetrahydrodipicolinate <=> N-Succinyl-2-L-amino-6-oxoheptanedioate. Succinyl-CoA + 2,3,4,5-Tetrahydrodipicolinate + H2O <=> CoA + N-Succinyl-2-L-amino-6-oxoheptanedioate (R04365, EC 2.3.1.117). Catalysed by 2,3,4,5-tetrahydropyridine-2,6-dicarboxylate N-succinyltransferase: dapD (G7Y41_02260).
